Reactions with no subsystem in Candidatus Gastranaerophilales bacterium HUM_20 (part 1 of 2)
Subsystem of 1916232.0 (lanl/friendlyNets), a genome-scale metabolic model of Candidatus Gastranaerophilales bacterium HUM_20. It holds 204 reactions and 143 genes.

1. FACOAL160(ISO) (rxn05250_c0), EC 6.2.1.3
   fa6 + ATP + CoA -> AMP + fa6coa + PPi  (cytosol)
   Genes: DAB24406.1

2. isohexadecanoyl-1-acylglycerol-3-phosphate O-acyltransferase (rxn10219_c0), EC 2.3.1.51
   1-isohexadecanoyl-sn-glycerol 3-phosphate + fa6coa -> CoA + H+ + 1,2-diisohexadecanoyl-sn-glycerol 3-phosphate  (cytosol)
   Genes: DAB18965.1

3. isohexadecanoyl-phosphatidate cytidylyltransferase (rxn10225_c0), EC 2.7.7.41
   1,2-diisohexadecanoyl-sn-glycerol 3-phosphate + CTP -> CDP-1,2-diisohexadecanoylglycerol + PPi + H+  (cytosol)
   Genes: DAB21463.1

4. [Acyl-carrier-protein] acetyltransferase (rxn05457_c0)
   Myristoyl-ACP + CoA <-> Myristoyl-CoA + ACP  (cytosol)
   Genes: DAB21020.1

5. myristoyl-1-acylglycerol-3-phosphate O-acyltransferase (rxn10212_c0), EC 2.3.1.51
   H+ + Myristoyl-CoA + 1-tetradecanoyl-sn-glycerol 3-phosphate -> CoA + 1,2-ditetradecanoyl-sn-glycerol 3-phosphate  (cytosol)
   Genes: DAB18965.1

6. CDP-diacylglycerol synthetase (n-C14:0) (rxn08307_c0), EC 2.7.7.41
   CTP + 1,2-ditetradecanoyl-sn-glycerol 3-phosphate -> CDP-1,2-ditetradecanoylglycerol + PPi + H+  (cytosol)
   Genes: DAB21463.1

7. stearyl-ACP:[acyl-carrier-protein] transferase (rxn05459_c0), EC 2.3.1.3
   Octodecanoyl-ACP + CoA + H+ <-> strcoa + ACP  (cytosol)
   Genes: DAB21020.1

8. stearoyl-1-acylglycerol-3-phosphate O-acyltransferase (rxn10213_c0), EC 2.3.1.51
   1-octadecanoyl-sn-glycerol 3-phosphate + H+ + strcoa -> 1,2-dioctadecanoyl-sn-glycerol 3-phosphate + CoA  (cytosol)
   Genes: DAB18965.1

9. CDP-diacylglycerol synthetase (n-C18:0) (rxn08311_c0), EC 2.7.7.41
   CTP + 1,2-dioctadecanoyl-sn-glycerol 3-phosphate -> CDP-1,2-dioctadecanoylglycerol + PPi + H+  (cytosol)
   Genes: DAB21463.1

10. Phosphatidylserine syntase (n-C18:0) (rxn09210_c0), EC 2.7.8.8
   L-Serine + CDP-1,2-dioctadecanoylglycerol -> CMP + 2 H+ + phosphatidylserine dioctadecanoyl  (cytosol)

11. Phosphatidylserine decarboxylase (n-C18:0) (rxn09202_c0), EC 4.1.1.65
   phosphatidylserine dioctadecanoyl + 2 H+ -> CO2 + phosphatidylethanolamine dioctadecanoyl  (cytosol)

12. biomass (bio1)
   0.00280616 Heme + 0.00280616 Fe2+ + 0.00280616 Siroheme + 0.0311453 phosphatidylethanolamine dioctadecanoyl + 0.00280616 Mn2+ + 0.00280616 Zn2+ + 0.00280616 Co2+ + 0.0250106 core oligosaccharide lipid A + 0.00280616 Ca2+ + 0.00280616 Cl- + 0.0472019 L-Tryptophan + 0.00280616 Calomide + 0.00280616 Tetrahydrofolate + 0.00280616 Ubiquinone-8 + 0.0250106 Peptidoglycan polymer (n subunits) + 0.00280616 Menaquinone 8 + 0.00280616 Riboflavin + 0.00280616 NAD + 40.1102 ATP + 0.219088 L-Glutamate + 0.0908319 UTP + 0.00280616 FMN + 0.00280616 Spermidine + 0.00280616 CoA + 0.0311453 Phosphatidylglycerol dioctadecanoyl + 0.00280616 Sulfate + 0.427934 L-Alanine + DNA replication + 0.211073 L-Threonine + 0.00280616 10-Formyltetrahydrofolate + 0.00280616 Pyridoxal phosphate + 0.00280616 BIOT + 0.00280616 ACP + 0.246697 L-Arginine + 0.00280616 S-Adenosyl-L-methionine + 0.0157642 TTP + Protein biosynthesis + 0.135407 GTP + 0.375389 L-Leucine + 0.00280616 GSH + 0.00280616 Cu2+ + 0.200831 L-Aspartate + 0.184355 L-Proline + 0.0841036 CTP + 0.00280616 2-Demethylmenaquinone 8 + 0.241799 L-Isoleucine + 0.219088 L-Glutamine + 0.00280616 NADP + 0.00280616 5-Methyltetrahydrofolate + 0.50987 Glycine + 0.154519 L-Phenylalanine + RNA transcription + 0.00280616 Putrescine + 0.0311453 Stearoylcardiolipin (B. subtilis) + 0.0162769 dCTP + 0.200831 L-Asparagine + 0.127801 L-Methionine + 0.00280616 UDP-N-acetylglucosamine + 0.0157642 dATP + 0.352233 L-Valine + 0.0250106 Bactoprenyl diphosphate + 0.120677 L-Tyrosine + 0.0162769 dGTP + 0.00280616 fe3 + 0.0761465 L-Cysteine + 0.00280616 TPP + 0.0792636 L-Histidine + 35.5403 H2O + 0.00280616 FAD + 0.179456 L-Serine + 0.00280616 K+ + 0.285438 L-Lysine + 0.00280616 Mg -> 0.00280616 apo-ACP + Biomass + 0.00280616 Dimethylbenzimidazole + 40 ADP + 40 H+ + 0.4846 PPi + 39.9972 Phosphate + 0.0250106 Peptidoglycan polymer (n-1 subunits) + 0.00280616 Cobinamide  (cytosol)

13. Peptidoglycan subunit synthesis (rxn10199_c0)
   Peptidoglycan polymer (n-1 subunits) + Undecaprenyl-diphospho-N-acetylmuramoyl--N-acetylglucosamine-L-ala-D-glu-meso-2-6-diaminopimeloyl-D-ala-D-ala <-> Bactoprenyl diphosphate + Peptidoglycan polymer (n subunits)  (cytosol)
   Genes: DAB20477.1

14. Phosphatidylglycerol synthase (n-C18:0) (rxn09113_c0), EC 2.7.8.5
   Glycerol-3-phosphate + CDP-1,2-dioctadecanoylglycerol -> CMP + Phosphatidylglycerophosphate dioctadecanoyl  (cytosol)

15. phosphatidylglycerol phosphate phosphatase (n-C18:0) (rxn09106_c0), EC 3.1.3.27
   Phosphatidylglycerophosphate dioctadecanoyl + H2O -> Phosphate + H+ + Phosphatidylglycerol dioctadecanoyl  (cytosol)

16. stearoyl-cardiolipin synthase (rxn10336_c0)
   2 Phosphatidylglycerol dioctadecanoyl <-> Glycerol + Stearoylcardiolipin (B. subtilis)  (cytosol)
   Genes: DAB24658.1

17. isoheptadecanoyl-cardiolipin synthase (rxn10337_c0)
   2 Diisoheptadecanoylphosphatidylglycerol <-> Isoheptadecanoylcardiolipin (B. subtilis) + Glycerol  (cytosol)
   Genes: DAB24658.1

18. anteisoheptadecanoyl-cardiolipin synthase (rxn10338_c0)
   2 Dianteisoheptadecanoylphosphatidylglycerol <-> Anteisoheptadecanoylcardiolipin (B. subtilis) + Glycerol  (cytosol)
   Genes: DAB24658.1

19. myristoyl-cardiolipin synthase (rxn10335_c0)
   2 Phosphatidylglycerol ditetradecanoyl <-> Myristoylcardiolipin (B. subtilis) + Glycerol  (cytosol)
   Genes: DAB24658.1

20. isohexadecanoyl-cardiolipin synthase (rxn10342_c0)
   2 Diisohexadecanoylphosphatidylglycerol <-> Isohexadecanoylcardiolipin (B. subtilis) + Glycerol  (cytosol)
   Genes: DAB24658.1

21. isopentadecanoyl-cardiolipin synthase (rxn10340_c0)
   2 Diisopentadecanoylphosphatidylglycerol <-> Isopentadecanoylcardiolipin (B. subtilis) + Glycerol  (cytosol)
   Genes: DAB24658.1

22. palmitoyl-cardiolipin synthase (rxn10334_c0)
   2 Phosphatidylglycerol dihexadecanoyl <-> Palmitoylcardiolipin (B. subtilis) + Glycerol  (cytosol)
   Genes: DAB24658.1

23. isotetradecanoyl-cardiolipin synthase (rxn10339_c0)
   2 Diisotetradecanoylphosphatidylglycerol <-> Isotetradecanoylcardiolipin (B. subtilis) + Glycerol  (cytosol)
   Genes: DAB24658.1

24. anteisopentadecanoyl-cardiolipin synthase (rxn10341_c0)
   2 Dianteisopentadecanoylphosphatidylglycerol <-> Anteisopentadecanoylcardiolipin (B. subtilis) + Glycerol  (cytosol)
   Genes: DAB24658.1

25. acyl-[acyl-carrier-protein] synthetase  (n-C16:1) (rxn08017_c0), EC 6.2.1.20
   hexadecenoate + ATP + ACP -> Hexadecenoyl-ACP + PPi + AMP + 2 H+  (cytosol)
   Genes: DAB21022.1

26. 1-hexadec-7-enoyl-sn-glycerol 3-phosphate O-acyltransferase (n-C16:1) (rxn08087_c0), EC 2.3.1.51
   1-hexadec-9-enoyl-sn-glycerol 3-phosphate + H+ + Hexadecenoyl-ACP -> ACP + 1,2-dihexadec-9-enoyl-sn-glycerol 3-phosphate  (cytosol)
   Genes: DAB18965.1

27. laurate-[acyl-carrier-protein] ligase (rxn08020_c0), EC 6.2.1.20
   ddca + ATP + ACP -> PPi + AMP + H+ + Dodecanoyl-ACP  (cytosol)
   Genes: DAB21022.1

28. 1-tetradecanoyl-sn-glycerol 3-phosphate O-acyltransferase (n-C12:0) (rxn08083_c0), EC 2.3.1.51
   1-dodecanoyl-sn-glycerol 3-phosphate + H+ + Dodecanoyl-ACP -> 1,2-didodecanoyl-sn-glycerol 3-phosphate + ACP  (cytosol)
   Genes: DAB18965.1

29. acyl-[acyl-carrier-protein] synthetase  (n-C14:1) (rxn08015_c0), EC 6.2.1.20
   tetradecenoate + ATP + ACP -> PPi + AMP + 2 H+ + Tetradecenoyl-ACP  (cytosol)
   Genes: DAB21022.1

30. 1-tetradec-7-enoyl-sn-glycerol 3-phosphate O-acyltransferase (n-C14:1) (rxn08085_c0), EC 2.3.1.51
   Tetradecenoyl-ACP + 1-tetradec-7-enoyl-sn-glycerol 3-phosphate + H+ -> ACP + 1,2-ditetradec-7-enoyl-sn-glycerol 3-phosphate  (cytosol)
   Genes: DAB18965.1

31. CDP-diacylglycerol synthetase (n-C14:1) (rxn08308_c0), EC 2.7.7.41
   CTP + 1,2-ditetradec-7-enoyl-sn-glycerol 3-phosphate -> CDP-1,2-ditetradec-7-enoylglycerol + PPi + H+  (cytosol)
   Genes: DAB21463.1

32. glycerol-3-phosphate acyltransferase (C14:1) (rxn08548_c0), EC 2.3.1.15
   2 H+ + Glycerol-3-phosphate + Tetradecenoyl-ACP -> ACP + 1-tetradec-7-enoyl-sn-glycerol 3-phosphate  (cytosol)
   Genes: DAB21022.1

33. CDP-diacylglycerol synthetase (n-C12:0) (rxn08306_c0), EC 2.7.7.41
   CTP + 1,2-didodecanoyl-sn-glycerol 3-phosphate -> CDP-1,2-didodecanoylglycerol + PPi + H+  (cytosol)
   Genes: DAB21463.1

34. glycerol-3-phosphate acyltransferase (C12:0) (rxn08546_c0), EC 2.3.1.15
   Glycerol-3-phosphate + Dodecanoyl-ACP -> ACP + 1-dodecanoyl-sn-glycerol 3-phosphate  (cytosol)
   Genes: DAB21022.1

35. CDP-diacylglycerol synthetase (n-C16:1) (rxn08310_c0), EC 2.7.7.41
   1,2-dihexadec-9-enoyl-sn-glycerol 3-phosphate + CTP -> CDP-1,2-dihexadec-9-enoylglycerol + PPi + H+  (cytosol)
   Genes: DAB21463.1

36. DNA replication (rxn13783_c0)
   -> DNA replication  (cytosol)
   Genes: (DAB23736.1 and DAB22281.1 and DAB23774.1 and DAB23313.1 and DAB21845.1 and DAB22024.1 and DAB23075.1 and DAB21846.1 and DAB23129.1 and DAB21847.1 and DAB22122.1 and DAB21405.1) or DAB24208.1 or DAB20247.1

37. aminopeptidase (rxn12637_c0), EC 3.4.13.18
   gly-asp-L + H2O <-> L-Aspartate + Glycine  (cytosol)
   Genes: DAB19471.1 or DAB24303.1

38. Gly-Phe aminopeptidase (rxn12846_c0), EC 3.4.11.2
   Gly-Phe + H2O <-> L-Phenylalanine + Glycine  (cytosol)
   Genes: DAB19471.1 or DAB24303.1

39. aminopeptidase (rxn12641_c0), EC 3.4.13.18
   H2O + L-alanylglycine <-> L-Alanine + Glycine  (cytosol)
   Genes: DAB19471.1 or DAB24303.1

40. Gly-Try aminopeptidase (rxn12847_c0), EC 3.4.11.2
   Gly-Tyr + H2O <-> L-Tyrosine + Glycine  (cytosol)
   Genes: DAB19471.1 or DAB24303.1

41. aminopeptidase (rxn12646_c0), EC 3.4.13.18
   Gly-Gln + H2O <-> L-Glutamine + Glycine  (cytosol)
   Genes: DAB19471.1 or DAB24303.1

42. Gly-Cys aminopeptidase (rxn12844_c0), EC 3.4.11.2
   Gly-Cys + H2O <-> Glycine + L-Cysteine  (cytosol)
   Genes: DAB19471.1 or DAB24303.1

43. methionyl aminopeptidase (rxn12634_c0)
   gly-glu-L + H2O <-> L-Glutamate + Glycine  (cytosol)
   Genes: DAB19471.1 or DAB24303.1

44. 10-Formyltetrahydrofolate:L-glutamate ligase (ADP-forming) (rxn01210_c0), EC 6.3.2.12, 6.3.2.17
   10-Formyltetrahydrofolate + ATP + L-Glutamate -> 10-Formyl-THF-L-glutamate + ADP + Phosphate + H+  (cytosol)
   Genes: DAB18956.1 and DAB18956.1

45. methionyl aminopeptidase (rxn12640_c0)
   H2O + ala-L-glu-L <-> L-Glutamate + L-Alanine  (cytosol)
   Genes: DAB19471.1 or DAB24303.1

46. methionyl aminopeptidase (rxn12644_c0)
   H2O + ala-L-Thr-L <-> L-Threonine + L-Alanine  (cytosol)
   Genes: DAB19471.1 or DAB24303.1

47. aminopeptidase (rxn12639_c0), EC 3.4.13.18
   Ala-Gln + H2O <-> L-Alanine + L-Glutamine  (cytosol)
   Genes: DAB19471.1 or DAB24303.1

48. aminopeptidase (rxn12633_c0), EC 3.4.13.18
   H2O + ala-L-asp-L <-> L-Alanine + L-Aspartate  (cytosol)
   Genes: DAB19471.1 or DAB24303.1

49. aminopeptidase (rxn12642_c0), EC 3.4.13.18
   Ala-His + H2O <-> L-Histidine + L-Alanine  (cytosol)
   Genes: DAB19471.1 or DAB24303.1

50. methionyl aminopeptidase (rxn12636_c0)
   met-L-ala-L + H2O + H+ <-> L-Alanine + L-Methionine  (cytosol)
   Genes: DAB19471.1 or DAB24303.1

51. UDP-N-acetylmuramate-alanine ligase (rxn11251_c0)
   ATP + L-Alanine + UDP-MurNAc -> H2O + ADP + Phosphate + UDP-N-acetylmuramoyl-L-alanine  (cytosol)

52. aminopeptidase (rxn12635_c0), EC 3.4.13.18
   H2O + Gly-Met <-> Glycine + L-Methionine  (cytosol)
   Genes: DAB19471.1 or DAB24303.1

53. Gly-Leu aminopeptidase (rxn12845_c0), EC 3.4.11.2
   Gly-Leu + H2O <-> Glycine + L-Leucine  (cytosol)
   Genes: DAB19471.1 or DAB24303.1

54. methionyl aminopeptidase (rxn12645_c0)
   H2O + gly-asn-L <-> L-Asparagine + Glycine  (cytosol)
   Genes: DAB19471.1 or DAB24303.1

55. 1-tetradecanoyl-sn-glycerol 3-phosphate O-acyltransferase (n-C14:0) (rxn08084_c0), EC 2.3.1.51
   1-tetradecanoyl-sn-glycerol 3-phosphate + H+ + Myristoyl-ACP -> 1,2-ditetradecanoyl-sn-glycerol 3-phosphate + ACP  (cytosol)
   Genes: DAB18965.1 or DAB18964.1

56. diacylglycerol kinase (n-C14:1) (rxn08296_c0), EC 2.7.1.107
   1,2-Diacyl-sn-glycerol ditetradec-7-enoyl + ATP -> 1,2-ditetradec-7-enoyl-sn-glycerol 3-phosphate + ADP  (cytosol)
   Genes: DAB22458.1

57. anteisoheptadecanoyl-Diacylglycerol kinase (rxn10254_c0), EC 2.7.1.107
   1,2-Dianteisoheptadecanoyl-sn-glycerol + ATP <-> 1,2-dianteisoheptadecanoyl-sn-glycerol 3-phosphate + ADP  (cytosol)
   Genes: DAB22458.1

58. anteisoheptadecanoyl-phosphatidate cytidylyltransferase (rxn10221_c0), EC 2.7.7.41
   CTP + 1,2-dianteisoheptadecanoyl-sn-glycerol 3-phosphate -> CDP-1,2-dianteisoheptadecanoylglycerol + PPi + H+  (cytosol)
   Genes: DAB21463.1

59. 6-methyl-trans-oct-2-enoyl-ACP:NAD+ oxidoreductase (A-specific) (rxn05434_c0), EC 1.3.1.0
   6-methyl-trans-oct-2-enoyl-ACP + NADH + H+ -> 6-methyl-octanoyl-ACP + NAD  (cytosol)
   Genes: DAB22432.1

60. 5-methyl-3-hydroxy-hexanoyl-ACP hydro-lyase (rxn05386_c0), EC 4.2.1.0
   5-methyl-3-hydroxy-hexanoyl-ACP <-> 5-methyl-trans-hex-2-enoyl-ACP + H2O  (cytosol)
   Genes: DAB22034.1

61. 5-methyl-trans-hex-2-enoyl-ACP:NAD+ oxidoreductase (A-specific) (rxn05439_c0), EC 1.3.1.0
   NADH + H+ + 5-methyl-trans-hex-2-enoyl-ACP -> 5-methyl-hexanoyl-ACP + NAD  (cytosol)
   Genes: DAB22432.1

62. biotin-carboxyl-carrier-protein:carbon-dioxide ligase (ADP-forming) (rxn06672_c0), EC 6.3.4.14
   H2CO3 + Holo-[carboxylase] + ATP -> Carboxybiotin-carboxyl-carrier protein + ADP + Phosphate + H+  (cytosol)
   Genes: DAB20540.1 and DAB19367.1 and DAB20541.1

63. NADH dehydrogenase (menaquinone-8 & 0 protons) (rxn08971_c0), EC 1.6.5.3
   Menaquinone 8 + NADH + H+ -> Menaquinol 8 + NAD  (cytosol)
   Genes: DAB18413.1

64. 7-methyl-3-hydroxy-octanoyl-ACP hydro-lyase (rxn05390_c0), EC 4.2.1.0
   7-methyl-3-hydroxy-octanoyl-ACP <-> H2O + 7-methyl-trans-oct-2-enoyl-ACP  (cytosol)
   Genes: DAB22034.1

65. 7-methyl-trans-oct-2-enoyl-ACP:NAD+ oxidoreductase (A-specific) (rxn05440_c0), EC 1.3.1.0
   NADH + 7-methyl-trans-oct-2-enoyl-ACP + H+ -> NAD + 7-methyl-octanoyl-ACP  (cytosol)
   Genes: DAB22432.1

66. 12-methyl-trans-tetra-dec-2-enoyl-ACP:NAD+ oxidoreductase (A-specific) (rxn05437_c0), EC 1.3.1.0
   12-methyl-trans-tetra-dec-2-enoyl-ACP + NADH + H+ -> 12-methyl-tetra-decanoyl-ACP + NAD  (cytosol)
   Genes: DAB22432.1

67. quinone reductase (rxn08976_c0), EC 1.6.5.2, 1.6.5.3
   2-Demethylmenaquinone 8 + NADH + H+ -> 2-Demethylmenaquinol 8 + NAD  (cytosol)
   Genes: DAB18413.1

68. ATP:L-selenomethione S-adenosyltransferase (rxn03264_c0), EC 2.5.1.6
   Selenomethionine + H2O + ATP -> Se-Adenosylselenomethionine + Phosphate + PPi + H+  (cytosol)
   Genes: DAB22747.1

69. NAD kinase (dTTP) (rxn10060_c0), EC 2.7.1.23
   TTP + NAD -> dTDP + NADP + H+  (cytosol)
   Genes: DAB19312.1

70. palmitoyl-lipoteichoic acid synthesis (n=24), linked, N-acetylglucosamine substituted (rxn10307_c0), EC 2.7.8.-
   Palmitoyllipoteichoic acid (n=24), linked, unsubstituted + 24 UDP-N-acetylglucosamine <-> Palmitoyllipoteichoic acid (n=24), linked, N-acetyl-D-glucosamine + 24 UDP  (cytosol)
   Genes: DAB18534.1

71. methionyl aminopeptidase (rxn12638_c0)
   gly-pro-L + H2O -> L-Proline + Glycine  (cytosol)
   Genes: DAB19471.1 or DAB24303.1

72. FACOAL150(anteiso) (rxn05248_c0), EC 6.2.1.3
   fa4 + ATP + CoA -> fa4coa + PPi + AMP  (cytosol)
   Genes: DAB24406.1

73. anteisopentadecanoyl-1-acylglycerol-3-phosphate O-acyltransferase (rxn10218_c0), EC 2.3.1.51
   1-anteisopentadecanoyl-sn-glycerol 3-phosphate + fa4coa -> CoA + H+ + 1,2-dianteisopentadecanoyl-sn-glycerol 3-phosphate  (cytosol)
   Genes: DAB18965.1

74. anteisopentadecanoyl-phosphatidate cytidylyltransferase (rxn10224_c0), EC 2.7.7.41
   1,2-dianteisopentadecanoyl-sn-glycerol 3-phosphate + CTP -> CDP-1,2-dianteisopentadecanoylglycerol + PPi + H+  (cytosol)
   Genes: DAB21463.1

75. anteisopentadecanoyl-Diacylglycerol kinase (rxn10257_c0), EC 2.7.1.107
   1,2-Dianteisopentadecanoyl-sn-glycerol + ATP <-> ADP + 1,2-dianteisopentadecanoyl-sn-glycerol 3-phosphate  (cytosol)
   Genes: DAB22458.1

76. pyruvate ferredoxin oxidoreductase (rxn05938_c0), EC 1.2.7.1
   Reducedferredoxin + CO2 + Acetyl-CoA + H+ <-> Oxidizedferredoxin + CoA + Pyruvate  (cytosol)
   Genes: DAB20127.1

77. UTP:pyruvate 2-O-phosphotransferase (rxn00460_c0), EC 2.7.1.40
   UTP + Pyruvate -> UDP + Phosphoenolpyruvate + H+  (cytosol)
   Genes: DAB18924.1

78. CTP:pyruvate 2-O-phosphotransferase (rxn00411_c0), EC 2.7.1.40
   Pyruvate + CTP -> CDP + Phosphoenolpyruvate + H+  (cytosol)
   Genes: DAB18924.1

79. 2-Acetolactate pyruvate-lyase (carboxylating) (rxn02185_c0), EC 2.2.1.6
   Pyruvate + 2-Hydroxyethyl-ThPP -> TPP + ALCTT  (cytosol)

80. (S)-2-Aceto-2-hydroxybutanoate pyruvate-lyase (carboxylating) (rxn03194_c0), EC 2.2.1.6
   2-Oxobutyrate + 2-Hydroxyethyl-ThPP <-> TPP + 2-Aceto-2-hydroxybutanoate  (cytosol)
   Genes: DAB21949.1

81. pyruvate carboxylase (rxn11274_c0)
   H2O + ATP + CO2 + Pyruvate -> ADP + Phosphate + Oxaloacetate + 2 H+  (cytosol)

82. isopentadecanoyl-Diacylglycerol kinase (rxn10256_c0), EC 2.7.1.107
   1,2-Diisopentadecanoyl-sn-glycerol + ATP <-> 1,2-diisopentadecanoyl-sn-glycerol 3-phosphate + ADP  (cytosol)
   Genes: DAB22458.1

83. isopentadecanoyl-phosphatidate cytidylyltransferase (rxn10223_c0), EC 2.7.7.41
   CTP + 1,2-diisopentadecanoyl-sn-glycerol 3-phosphate -> CDP-1,2-diisopentadecanoylglycerol + PPi + H+  (cytosol)
   Genes: DAB21463.1

84. anteisopentadecanoyl-lipoteichoic acid synthesis (n=24), linked, N-acetylglucosamine substituted (rxn10314_c0), EC 2.7.8.-
   Anteisopentadecanoyllipoteichoic acid (n=24), linked, unsubstituted + 24 UDP-N-acetylglucosamine <-> Anteisopentadecanoyllipoteichoic acid (n=24), linked, N-acetyl-D-glucosamine + 24 UDP  (cytosol)
   Genes: DAB18534.1

85. 8-methyl-trans-dec-2-enoyl-ACP:NAD+ oxidoreductase (A-specific) (rxn05435_c0), EC 1.3.1.0
   8-methyl-trans-dec-2-enoyl-ACP + NADH + H+ -> 8-methyl-decanoyl-ACP + NAD  (cytosol)
   Genes: DAB22432.1

86. diacylglycerol kinase (n-C18:1) (rxn08300_c0), EC 2.7.1.107
   1,2-Diacyl-sn-glycerol dioctadec-11-enoyl + ATP <-> 1,2-dioctadec-11-enoyl-sn-glycerol 3-phosphate + ADP  (cytosol)
   Genes: DAB22458.1

87. CDP-diacylglycerol synthetase (n-C18:1) (rxn08312_c0), EC 2.7.7.41
   CTP + 1,2-dioctadec-11-enoyl-sn-glycerol 3-phosphate -> CDP-1,2-dioctadec-11-enoylglycerol + PPi + H+  (cytosol)
   Genes: DAB21463.1

88. diacylglycerol kinase (n-C16:0) (rxn08297_c0), EC 2.7.1.107
   1,2-Diacyl-sn-glycerol dihexadecanoyl + ATP -> 1,2-dihexadecanoyl-sn-glycerol 3-phosphate + ADP  (cytosol)
   Genes: DAB22458.1

89. CDP-diacylglycerol synthetase (n-C16:0) (rxn08309_c0), EC 2.7.7.41
   CTP + 1,2-dihexadecanoyl-sn-glycerol 3-phosphate -> CDP-1,2-dihexadecanoylglycerol + PPi + H+  (cytosol)
   Genes: DAB21463.1

90. 14-methyl-trans-pentadec-2-enoyl-ACP:NAD+ oxidoreductase (A-specific) (rxn05450_c0), EC 1.3.1.0
   14-methyl-trans-pentadec-2-enoyl-ACP + NADH + H+ -> 14-methyl-pentadecanoyl-ACP + NAD  (cytosol)
   Genes: DAB22432.1

91. 13-methyl-trans-tetra-dec-2-enoyl-ACP:NAD+ oxidoreductase (A-specific) (rxn05443_c0), EC 1.3.1.0
   13-methyl-trans-tetra-dec-2-enoyl-ACP + NADH + H+ -> 13-methyl-tetra-decanoyl-ACP + NAD  (cytosol)
   Genes: DAB22432.1

92. Undecaprenyl-diphospho-N-acetylmuramoyl-(N-acetylglucosamine)- (rxn03406_c0), EC 6.3.1.2
   Undecaprenyl-diphospho-N-acetylmuramoyl-(N-acetylglucosamine)-L-alanyl-D-glutamyl-L-lysyl-D-alanyl-D-alanine + ATP + NH3 -> Undecaprenyl-diphospho-N-acetylmuramoyl-(N-acetylglucosamine)-L-alanyl-D-glutaminyl-L-lysyl-D-alanyl-D-alanine + ADP + Phosphate + H+  (cytosol)
   Genes: DAB23985.1

93. 10-methyl-trans-undec-2-enoyl-ACP:NAD+ oxidoreductase (A-specific) (rxn05448_c0), EC 1.3.1.0
   10-methyl-trans-undec-2-enoyl-ACP + NADH + H+ -> 10-methyl-undecanoyl-ACP + NAD  (cytosol)
   Genes: DAB22432.1

94. 6-methyl-trans-hept-2-enoyl-ACP:NAD+ oxidoreductase (A-specific) (rxn05446_c0), EC 1.3.1.0
   6-methyl-trans-hept-2-enoyl-ACP + NADH + H+ -> 6-methyl-heptanoyl-ACP + NAD  (cytosol)
   Genes: DAB22432.1

95. 11-methyl-3-hydroxy-dodecanoyl-ACP hydro-lyase (rxn05398_c0), EC 4.2.1.0
   11-methyl-3-hydroxy-dodecanoyl-ACP <-> 11-methyl-trans-dodec-2-enoyl-ACP + H2O  (cytosol)
   Genes: DAB22034.1

96. 11-methyl-trans-dodec-2-enoyl-ACP:NAD+ oxidoreductase (A-specific) (rxn05442_c0), EC 1.3.1.0
   NADH + H+ + 11-methyl-trans-dodec-2-enoyl-ACP -> 11-methyl-dodecanoyl-ACP + NAD  (cytosol)
   Genes: DAB22432.1

97. guanylate kinase (GMP:dATP) (rxn09562_c0)
   dATP + H+ + GMP <-> dADP + GDP  (cytosol)
   Genes: DAB20250.1

98. RNA transcription (rxn13784_c0)
   -> RNA transcription  (cytosol)
   Genes: (DAB25177.1 or DAB25161.1 or DAB25162.1) and DAB20573.1 and DAB21464.1 and (DAB24209.1 or DAB18333.1 or DAB18577.1) and DAB18831.1 and (DAB25177.1 or DAB25161.1 or DAB25162.1) and DAB21560.1 and DAB18409.1

99. 3-hydroxyacyl-[acyl-carrier-protein] dehydratase (n-C12:1) (rxn07976_c0), EC 4.2.1.61
   (R)-3-hydroxy-cis-dodec-5-enoyl-[acyl-carrier protein] <-> trans-3-cis-5-dodecenoyl-[acyl-carrier protein] + H2O  (cytosol)
   Genes: DAB22034.1

100. murein D,D-carboxypeptidase (murein5p4p) (periplasm) (rxn08893_c0), EC 3.4.16.4
   two linked disacharide pentapeptide and tetrapeptide murein units (uncrosslinked, middle of chain) + H2O <-> D-Alanine + two linked disacharide tetrapeptide murein units (uncrosslinked, middle of chain)  (cytosol)
   Genes: DAB23899.1

101. UDP-N-acetylmuramoyl-L-alanyl-D-gamma-glutamyl-meso-2,6-diaminopimelate-D-alanine L,D-carboxypeptidase (rxn09359_c0)
   UDP-N-acetylmuramoyl-L-alanyl-D-gamma-glutamyl-meso-2,6-diaminopimelate-D-alanine + H2O <-> UDP-N-acetylmuramoyl-L-alanyl-D-gamma-glutamyl-meso-2-6-diaminopimelate + D-Alanine  (cytosol)
   Genes: DAB21404.1